# Nitrogen cycle - Entomomonas sp. E2T0
KEGG pathway ento01310
Organism: Entomomonas sp. E2T0 (Prokaryotes > Bacteria > other Gammaproteobacteria > Entomomonas)
Derived from the reference map by orthology, which does not show that the pathway is active here.
Only part of this genome's gene assignments is listed here.
Class: Pathway map

Reactions
* Nitrate => Nitrite. Nitrite + Acceptor + H2O <=> Nitrate + Reduced acceptor (R00798, EC 1.7.99.-). Catalysed by nitrate reductase / nitrite oxidoreductase, beta subunit: narH (MTZ49_13715); nitrate reductase gamma subunit: narI (MTZ49_13725).
* Nitrate => Nitrite. Nitrate + Hydroquinone <=> Nitrite + Quinone + H2O (R09497, EC 1.7.5.1). Catalysed by nitrate reductase / nitrite oxidoreductase, beta subunit: narH; nitrate reductase gamma subunit: narI.
